One subsystem of Vibrio_SEED_model (ashi198/FBA_analysis), a genome-scale metabolic model of an organism or community that the file does not name: 19 reactions and 21 genes.
The model file names no subsystems; reactions are grouped by the subsystem or pathway that their identifiers have in BiGG, VMH, KEGG or MetaCyc, so a group may be only a fragment of its pathway.

reaction | equation | compartment | EC | gene rule | PMID
ATP:shikimate 3-phosphotransferase | ATP + Shikimate <=> ADP + H+ + 3-phosphoshikimate | cytosol_0 | 2.7.1.71 | fig|6666666.1014822.peg.104 | -
Phosphoenolpyruvate 3 phosphoshikimate 5 O 1 carboxyvinyl transferase | 3-phosphoshikimate + Phosphoenolpyruvate => Phosphate + 5-O--1-Carboxyvinyl-3-phosphoshikimate | cytosol_0 | 2.5.1.19 | unknown gene | -
5 O 1 Carboxyvinyl 3 phosphoshikimate phosphate lyase chorismate forming | 5-O--1-Carboxyvinyl-3-phosphoshikimate => Phosphate + Chorismate | cytosol_0 | 4.2.3.5 | fig|6666666.1014822.peg.2495 | -
Chorismate pyruvate-lyase (amino-accepting) | L-Glutamine + Chorismate => Pyruvate + L-Glutamate + H+ + Anthranilate | cytosol_0 | 4.1.3.27 | (fig|6666666.1014822.peg.2811 and fig|6666666.1014822.peg.2810) or fig|6666666.1014822.peg.3071 | -
N 5 Phospho D ribosylanthranilate pyrophosphate phosphoribosyl transferase | Anthranilate + PRPP => PPi + H+ + N-5-phosphoribosyl-anthranilate | cytosol_0 | 2.4.2.18 | fig|6666666.1014822.peg.2809 | -
N-(5-Phospho-beta-D-ribosyl)anthranilate ketol-isomerase | N-5-phosphoribosyl-anthranilate <=> 1-(2-carboxyphenylamino)-1-deoxyribulose 5-phosphate | cytosol_0 | 5.3.1.24 | fig|6666666.1014822.peg.2808 or fig|6666666.1014822.peg.2384 | -
1 2 Carboxyphenylamino 1 deoxy D ribulose 5 phosphate carboxy lyasecyclizing | H+ + 1-(2-carboxyphenylamino)-1-deoxyribulose 5-phosphate => H2O + CO2 + Indoleglycerol phosphate | cytosol_0 | 4.1.1.48 | fig|6666666.1014822.peg.2808 | -
1S 2R 1 C indol 3 ylglycerol 3 phosphate D glyceraldehyde 3 phosphate lyase | Indoleglycerol phosphate <=> Glyceraldehyde3-phosphate + indol | cytosol_0 | 4.1.2.8, 4.2.1.20 | (fig|6666666.1014822.peg.2806 and fig|6666666.1014822.peg.2807) or fig|6666666.1014822.peg.1021 | -
L serine hydro lyase adding indole L tryptophan forming | L-Serine + indol => H2O + L-Tryptophan | cytosol_0 | 4.2.1.122, 4.2.1.20 | (fig|6666666.1014822.peg.2806 and fig|6666666.1014822.peg.2807) or fig|6666666.1014822.peg.1021 | -
chorismate pyruvate lyase amino accepting anthranilate forming | NH3 + Chorismate => H2O + Pyruvate + H+ + Anthranilate | cytosol_0 | 4.1.3.27 | (fig|6666666.1014822.peg.2811 and fig|6666666.1014822.peg.2810) or fig|6666666.1014822.peg.3071 | -
Shikimate NADP plus 3 oxidoreductase | NADP + Shikimate <=> NADPH + H+ + 3-Dehydroshikimate | cytosol_0 | 1.1.1.25, 1.1.1.282 | fig|6666666.1014822.peg.1698 | -
L arogenate 2 oxoglutarate aminotransferase | Oxaloacetate + Pretyrosine <=> L-Aspartate + Prephenate | cytosol_0 | 2.6.1.57, 2.6.1.78 | fig|6666666.1014822.peg.114 | -
Prephenate:NAD+ oxidoreductase(decarboxylating) | NAD + Prephenate => NADH + CO2 + p-hydroxyphenylpyruvate | cytosol_0 | 1.3.1.12 | fig|6666666.1014822.peg.1480 | -
Prephenate:NADP+ oxidoreductase(decarboxylating) | NADP + Prephenate => NADPH + CO2 + p-hydroxyphenylpyruvate | cytosol_0 | 1.3.1.13 | fig|6666666.1014822.peg.1480 | -
prephenate hydro lyase decarboxylating phenylpyruvate forming | H+ + Prephenate => H2O + CO2 + Phenylpyruvate | cytosol_0 | 4.2.1.51, 4.2.1.91 | fig|6666666.1014822.peg.1472 or fig|6666666.1014822.peg.2931 | -
L arogenate hydro lyase decarboxylating L phenylalanine forming | H+ + Pretyrosine => H2O + CO2 + L-Phenylalanine | cytosol_0 | 4.2.1.51, 4.2.1.91 | fig|6666666.1014822.peg.2931 | -
Phosphoenolpyruvate D erythrose 4 phosphate C 1 carboxyvinyltransferase phosphate hydrolysing 2 carboxy 2 oxoethyl forming | H2O + Phosphoenolpyruvate + D-Erythrose4-phosphate => Phosphate + DAHP | cytosol_0 | 2.5.1.54, 4.1.2.15 | unknown genes and (fig|6666666.1014822.peg.1380 or fig|6666666.1014822.peg.1481 or fig|6666666.1014822.peg.4939) | -
2 Dehydro 3 deoxy D arabino heptonate 7 phosphate phosphate lyase cyclyzing | DAHP => Phosphate + 5-Dehydroquinate | cytosol_0 | 4.2.3.4 | fig|6666666.1014822.peg.105 | -
3-Dehydroquinate hydro-lyase | 5-Dehydroquinate => H2O + 3-Dehydroshikimate | cytosol_0 | 4.2.1.10 | fig|6666666.1014822.peg.33 | -

Subsystem: Phenylalanine, tyrosine and tryptophan biosynthesis